# Cardiolipin Biosynthesis CL(18:1(9Z)/22:5(7Z,10Z,13Z,16Z,19Z)/22:6(4Z,7Z,10Z,13Z,16Z,19Z)/18:1(9Z)) (SMP0071129, PW072145)

Organism: Mus musculus
Category: Metabolic

## Description
Cardiolipin (CL) is an important component of the inner mitochondrial membrane where it constitutes about 20% of the total lipid composition. It is essential for the optimal function of numerous enzymes that are involved in mitochondrial energy metabolism (Wikipedia). Cardiolipin biosynthesis occurs mainly in the mitochondria, but there also exists an alternative synthesis route for CDP-diacylglycerol that takes place in the endoplasmic reticulum. This second route may supplement this pathway. All membrane-localized enzymes are coloured dark green in the image. First, dihydroxyacetone phosphate (or glycerone phosphate) from glycolysis is used by the cytosolic enzyme glycerol-3-phosphate dehydrogenase [NAD(+)] to synthesize sn-glycerol 3-phosphate. Second, the mitochondrial outer membrane enzyme glycerol-3-phosphate acyltransferase esterifies an acyl-group to the sn-1 position of sn-glycerol 3-phosphate to form 1-acyl-sn-glycerol 3-phosphate (lysophosphatidic acid or LPA). Third, the enzyme 1-acyl-sn-glycerol-3-phosphate acyltransferase converts LPA into phosphatidic acid (PA or 1,2-diacyl-sn-glycerol 3-phosphate) by esterifying an acyl-group to the sn-2 position of the glycerol backbone. PA is then transferred to the inner mitochondrial membrane to continue cardiolipin synthesis. Fourth, magnesium-dependent phosphatidate cytidylyltransferase catalyzes the conversion of PA into CDP-diacylglycerol. Fifth, CDP-diacylglycerol--glycerol-3-phosphate 3-phosphatidyltransferase synthesizes phosphatidylglycerophosphate (PGP). Sixth, phosphatidylglycerophosphatase and protein-tyrosine phosphatase dephosphorylates PGP to form phosphatidylglycerol (PG). Last, cardiolipin synthase catalyzes the synthesis of cardiolipin by transferring a phosphatidyl group from a second CDP-diacylglycerol to PG. It requires a divalent metal cation cofactor.

## Steps
1. NADH + Dihydroxyacetone phosphate + Hydrogen Ion => NAD + Glycerol 3-phosphate; catalyst: Glycerol-3-phosphate dehydrogenase [NAD(+)], cytoplasmic (Gpd1)
2. Oleoyl-CoA + Glycerol 3-phosphate => Coenzyme A + LPA(18:1(9Z)/0:0); catalyst: Glycerol-3-phosphate acyltransferase 1, mitochondrial (Gpam)
3. Clupanodonoyl-CoA + LPA(18:1(9Z)/0:0) => Coenzyme A + PA(18:1(9Z)/22:5(7Z,10Z,13Z,16Z,19Z)); catalyst: 1-acyl-sn-glycerol-3-phosphate acyltransferase epsilon (Agpat5)
4. Transport: PA(18:1(9Z)/22:5(7Z,10Z,13Z,16Z,19Z)) [Mitochondrial Outer Membrane] => PA(18:1(9Z)/22:5(7Z,10Z,13Z,16Z,19Z)) [Mitochondrial Inner Membrane]
5. Cytidine triphosphate + PA(18:1(9Z)/22:5(7Z,10Z,13Z,16Z,19Z)) => CDP-DG(18:1(9Z)/22:5(7Z,10Z,13Z,16Z,19Z)) + Pyrophosphate; catalyst: Phosphatidate cytidylyltransferase 2 (Cds2); EC 2.7.7.41
6. CDP-DG(18:1(9Z)/22:5(7Z,10Z,13Z,16Z,19Z)) + Glycerol 3-phosphate => Cytidine monophosphate + PGP(18:1(9Z)/22:5(7Z,10Z,13Z,16Z,19Z)); catalyst: CDP-diacylglycerol--glycerol-3-phosphate 3-phosphatidyltransferase, mitochondrial (Pgs1); EC 2.7.8.5
7. Water + PGP(18:1(9Z)/22:5(7Z,10Z,13Z,16Z,19Z)) => PG(18:1(9Z)/22:5(7Z,10Z,13Z,16Z,19Z)) + Phosphate; catalyst: Phosphatidylglycerophosphatase and protein-tyrosine phosphatase 1 (Ptpmt1)
8. CDP-DG(22:6(4Z,7Z,10Z,13Z,16Z,19Z)/18:1(9Z)) + PG(18:1(9Z)/22:5(7Z,10Z,13Z,16Z,19Z)) => Cytidine monophosphate + CL(18:1(9Z)/22:5(7Z,10Z,13Z,16Z,19Z)/22:6(4Z,7Z,10Z,13Z,16Z,19Z)/18:1(9Z)); catalyst: Cardiolipin synthase (CMP-forming) (Crls1)

## Linked pathways
Glycolysis via Dihydroxyacetone phosphate

## Proteins
Glycerol-3-phosphate acyltransferase 1, mitochondrial (Gpam, Q61586); Phosphatidylglycerophosphatase and protein-tyrosine phosphatase 1 (Ptpmt1, Q66GT5); CDP-diacylglycerol--glycerol-3-phosphate 3-phosphatidyltransferase, mitochondrial (Pgs1, Q8BHF7); Phosphatidate cytidylyltransferase 2 (Cds2, Q99L43); 1-acyl-sn-glycerol-3-phosphate acyltransferase epsilon (Agpat5, Q9D1E8); Cardiolipin synthase (CMP-forming) (Crls1, Q80ZM8); Glycerol-3-phosphate dehydrogenase [NAD(+)], cytoplasmic (Gpd1, P13707)

## Metabolites
CDP-DG(18:1(9Z)/22:5(7Z,10Z,13Z,16Z,19Z)); CDP-DG(22:6(4Z,7Z,10Z,13Z,16Z,19Z)/18:1(9Z)); CL(18:1(9Z)/22:5(7Z,10Z,13Z,16Z,19Z)/22:6(4Z,7Z,10Z,13Z,16Z,19Z)/18:1(9Z)); Clupanodonoyl-CoA; Coenzyme A; Cytidine monophosphate; Cytidine triphosphate; Dihydroxyacetone phosphate; Glycerol 3-phosphate; Hydrogen Ion; LPA(18:1(9Z)/0:0); NAD; NADH; Oleoyl-CoA; PA(18:1(9Z)/22:5(7Z,10Z,13Z,16Z,19Z)); PG(18:1(9Z)/22:5(7Z,10Z,13Z,16Z,19Z)); PGP(18:1(9Z)/22:5(7Z,10Z,13Z,16Z,19Z)); Phosphate; Pyrophosphate; Water